1496.5991.PATRIC.KEGGprot.bhi (csbl/cdifficile_diet_interactions): Limonene and pinene degradation
Organism: an organism or community that the file does not name
3 reactions and 4 genes.
The model file names no subsystems; reactions are grouped by the subsystem or pathway that their identifiers have in BiGG, VMH, KEGG or MetaCyc, so a group may be only a fragment of its pathway.
Identifiers like kphy:AOZ06_24390 are KEGG genes, often of other species, which seem to stand in for this genome's matching genes.

1. 4-isopropenyl-7-methyloxepan-2-one lactonohydrolase (rxn14136_c), EC 3.1.1.83
   (4S,7R)-4-Isopropenyl-7-methyl-2-oxo-oxepanone + H2O → (3S)-6-Hydroxy-3-isopropenyl-heptanoate + H+  (cytosol)
   Genes: kphy:AOZ06_24390 or lmoi:VV02_16325

2. Perillyl-alcohol:NAD+ oxidoreductase (rxn02772_c), EC 1.1.1.144
   Perillyl alcohol + NAD ⇌ Perillaldehyde + NADH + H+  (cytosol)
   Genes: ag:AAC25032

3. Aldehyde:NAD+ oxidoreductase (rxn04234_c), EC 1.2.1.3
   Perillaldehyde + H2O + NAD ⇌ Perillic acid + NADH + 2 H+  (cytosol)
   Genes: cdf:CD630_22060

Genes: kphy:AOZ06_24390, lmoi:VV02_16325, cdf:CD630_22060, ag:AAC25032